One subsystem of P. pastoris model iMT1026 v3 (edkerk/pcSecYeastSpecies), a genome-scale metabolic model of Komagataella phaffii GS115: 15 reactions and 14 genes.

1. 2-dehydropantoate 2-reductase, mitochondrial, EC 1.1.1.169
   H+ + NADPH + 2-Dehydropantoate → NADP + (R)-Pantoate  (mitochondria)
   Genes: PAS_chr1-1_0432

2. poylamine oxidase, EC 1.5.3.11
   H2O + Oxygen + N1-Acetylspermine → H2O2 + 3-Aminopropanal + N1-Acetylspermidine  (cytosol)
   Genes: PAS_chr3_0922

3. polyamine oxidase, EC 1.5.3.11
   H2O + Oxygen + N1-Acetylspermidine → H2O2 + 3-Aminopropanal + N-Acetylputrescine  (cytosol)
   Genes: PAS_chr3_0922

4. aldehyde dehydrogenase (3-aminopropanal, NAD), EC 1.2.1.3
   H2O + NAD+ + 3-Aminopropanal → 2 H+ + NADH + beta-Alanine  (cytosol)
   Genes: PAS_chr2-1_0453

5. pantothenate synthase, EC 6.3.2.1
   ATP + beta-Alanine + (R)-Pantoate → Diphosphate + H+ + AMP + (R)-Pantothenate  (cytosol)
   Genes: PAS_chr1-4_0198

6. pantothenate kinase, EC 2.7.1.33
   ATP + (R)-Pantothenate → H+ + ADP + D-4'-Phosphopantothenate  (cytosol)
   Genes: PAS_chr1-1_0324

7. phosphopantothenate-cysteine ligase, EC 6.3.2.5
   CTP + L-Cysteine + D-4'-Phosphopantothenate → Diphosphate + H+ + CMP + N-((R)-4-Phosphopantothenoyl)-L-cysteine  (cytosol)
   Genes: PAS_chr2-2_0204

8. phosphopantothenoylcysteine decarboxylase, EC 4.1.1.36
   H+ + N-((R)-4-Phosphopantothenoyl)-L-cysteine → CO2 + Pantetheine 4'-phosphate  (cytosol)
   Genes: PAS_chr2-1_0871 or PAS_chr3_1031

9. pantetheine-phosphate adenylyltransferase, EC 3.6.1.9
   H+ + ATP + Pantetheine 4'-phosphate → Diphosphate + Dephospho-CoA  (cytosol)
   Genes: PAS_chr4_0023

10. dephospho-CoA kinase, EC 2.7.1.24
   ATP + Dephospho-CoA → H+ + ADP + CoA  (cytosol)
   Genes: PAS_chr4_0477

11. biotin synthase, EC 2.8.1.6
   Dethiobiotin + Sulfur ⇌ 2 H+ + Biotin  (cytosol)
   Genes: PAS_chr1-3_0052

12. biotin-[acetyl-CoA-carboxylase] ligase, EC 6.2.1.11, 6.3.4.9, 6.3.4.10, 6.3.4.11
   H+ + ATP + Biotin → Diphosphate + Biotinyl-5'-AMP  (cytosol)
   Genes: PAS_chr3_0569

13. 3-methyl-2-oxobutanoate hydroxymethyltransferase, EC 2.1.2.11
   H2O + 5,10-Methylenetetrahydrofolate + 3-Methyl-2-oxobutanoate → Tetrahydrofolate + 2-Dehydropantoate  (cytosol)
   Genes: PAS_chr3_1012

14. 2-dehydropantoate 2-reductase, EC 1.1.1.169
   H+ + NADPH + 2-Dehydropantoate → NADP + (R)-Pantoate  (cytosol)
   Genes: PAS_chr4_0968

15. poylamine oxidase, EC 1.5.3.16
   H2O + Oxygen + Spermine → H2O2 + 3-Aminopropanal + Spermidine  (cytosol)
   Genes: PAS_chr3_0922

Genes: PAS_chr1-1_0432, PAS_chr3_0922, PAS_chr2-2_0204, PAS_chr3_0569, PAS_chr1-3_0052, PAS_chr4_0477, PAS_chr4_0968, PAS_chr3_1012, PAS_chr1-4_0198, PAS_chr1-1_0324, PAS_chr2-1_0871, PAS_chr3_1031, PAS_chr4_0023, PAS_chr2-1_0453

Subsystem: Pantothenate and CoA Biosynthesis